# Basal transcription factors - Halobacterium salinarum R1
KEGG pathway hsl03022
Organism: Halobacterium salinarum R1 (Prokaryotes > Archaea > Methanobacteriota > Halobacterium)
The steps and any description are KEGG's general ones. This genome's genes are matched to them by orthology.
Class: Genetic Information Processing > Transcription

Genes
- tfbG (OE_1399R): transcription initiation factor TFB [K03124]
- tfbF (OE_1478R): transcription initiation factor TFB [K03124]
- tfbB (OE_2084R): transcription initiation factor TFB [K03124]
- tfbD (OE_2281R): transcription initiation factor TFB [K03124]
- tfbA (OE_4056R): transcription initiation factor TFB [K03124]
- tfbC (OE_6026R): transcription initiation factor TFB [K03124]
- tfbE (OE_6071R): transcription initiation factor TFB [K03124]
- tfbH (OE_6140R): transcription initiation factor TFB [K03124]
- tbpE (OE_4146F): TATA-binding transcription initiation factor [K03120]
- tbpA (OE_7045F): homolog to TATA-binding transcription initiation factor [K03120]
- tbpC1 (OE_7186F): TATA-binding transcription initiation factor [K03120]
- tbpD1 (OE_7214R): TATA-binding transcription initiation factor [K03120]
- tbpC2 (OE_8017F): TATA-binding transcription initiation factor [K03120]
- tbpD2 (OE_8046R): TATA-binding transcription initiation factor [K03120]
- tfeA (OE_2118F): transcription initiation factor TFE [K03136]
- rad25c (OE_3010F): DNA repair helicase Rad25 [K10843; EC 5.6.2.4]
- rad3a (OE_2981F): DNA repair helicase Rad3 [K10844; EC 5.6.2.3]
- rad3b (OE_4424R): DNA repair helicase Rad3 [K10844; EC 5.6.2.3]
